One subsystem of Model Exported from COBRA Toolbox (emilpaulitz/PCM), a genome-scale metabolic model of an organism or community that the file does not name: 8 reactions and 3 genes.

- beta-D-glucose 6-phosphate + 0.0396092 prot_G01426 => Glucose 1-phosphate in the chloroplast. Phosphoglucomutase (EC 5.4.2.2), encoded by ATBur_0_5G50720.
- Glucose 1-phosphate + 0.116774 prot_G01426 => beta-D-glucose 6-phosphate in the chloroplast. Phosphoglucomutase (reversible) (EC 5.4.2.2), encoded by ATBur_0_5G50720.
- 2 H+, proton + Glucose 1-phosphate + 0.116774 prot_G01426 => D-Glucose 6-phosphate in the chloroplast. alpha-D-glucose 1,6-phosphomutase (EC 5.4.2.2), encoded by ATBur_0_5G50720.
- D-Glucose 6-phosphate + 0.0396092 prot_G01426 => 2 H+, proton + Glucose 1-phosphate in the chloroplast. alpha-D-glucose 1,6-phosphomutase (reversible) (EC 5.4.2.2), encoded by ATBur_0_5G50720.
- Uridine triphosphate + H+, proton + Glucose 1-phosphate + 0.0365105 prot_G00883 => Diphosphate, Pyrophosphate + UDP-Glucose in the chloroplast. UDPG pyrophosphorylase (EC 2.7.7.9), encoded by ATBur_0_3G51180.
- Diphosphate, Pyrophosphate + UDP-Glucose + 0.0365105 prot_G00883 => Uridine triphosphate + H+, proton + Glucose 1-phosphate in the chloroplast. UDPG pyrophosphorylase (reversible) (EC 2.7.7.9), encoded by ATBur_0_3G51180.
- alpha-D-Glucose 6-phosphate + 0.00466817 prot_G01130 => D-Fructose 6-phosphate in the chloroplast. alpha-D-Glucose 6-phosphate ketol-isomerase (EC 5.3.1.9), encoded by ATBur_0_4G31710.
- D-Fructose 6-phosphate + 0.0239154 prot_G01130 => alpha-D-Glucose 6-phosphate in the chloroplast. alpha-D-Glucose 6-phosphate ketol-isomerase (reversible) (EC 5.3.1.9), encoded by ATBur_0_4G31710.

Genes: ATBur_0_5G50720, ATBur_0_4G31710, ATBur_0_3G51180

Subsystem: MetaCyc:sucrose degradation II (sucrose synthase)